Biosynthesis of cofactors - Bacillus sp. WP8 (part 2 of 2)
KEGG pathway bacw01240
Organism: Bacillus sp. WP8 (Prokaryotes > Bacteria > Bacilli > Bacillus)
Genes are placed on KEGG's reference pathway by orthology. The organism may not use every step.

[Lipoic acid biosynthesis, animals and bacteria, octanoyl-ACP => dihydrolipoyl-H => dihydrolipoyl-E2 (module M00883, complete in this genome)]
2. [Glycine cleavage system H]-N6-octanoyl-L-lysine => Dihydrolipoylprotein. [Glycine cleavage system H]-N6-octanoyl-L-lysine + [Fe-S] cluster scaffold protein carrying a [4Fe-4S]2+ cluster + 2 S-Adenosyl-L-methionine + 2 Reduced [2Fe-2S] ferredoxin + 8 H+ <=> Dihydrolipoylprotein + [Fe-S] cluster scaffold protein + 2 Hydrogen sulfide + 4 Fe2+ + 2 L-Methionine + 2 5'-Deoxyadenosine + 2 Oxidized [2Fe-2S] ferredoxin (R12424, EC 2.8.1.8). Catalysed by lipoyl synthase: QR42_14665.
3. Dihydrolipoylprotein => Enzyme N6-(dihydrolipoyl)lysine. Dihydrolipoylprotein + Lipoyl-carrier protein E2 <=> Glycine cleavage system H + Enzyme N6-(dihydrolipoyl)lysine (R12432, EC 2.3.1.204). Catalysed by lipoyl-[GcvH]:protein N-lipoyltransferase: QR42_17075.

[Heme biosynthesis, plants and bacteria, glutamate => heme (module M00121, partly present)]
1. L-Glutamate => L-Glutamyl-tRNA(Glu). tRNA(Glu) + L-Glutamate + ATP <=> L-Glutamyl-tRNA(Glu) + Diphosphate + AMP (R05578, EC 6.1.1.24). Catalysed by nondiscriminating glutamyl-tRNA synthetase: QR42_00610.
2. L-Glutamyl-tRNA(Glu) => (S)-4-Amino-5-oxopentanoate. Reaction R04109 (QR42_12435), as in step 1 of module M00926.
3. (S)-4-Amino-5-oxopentanoate => 5-Aminolevulinate. Reaction R02272 (QR42_04215, QR42_12410), as in step 2 of module M00926.
4. 5-Aminolevulinate => Porphobilinogen. Reaction R00036 (QR42_12415), as in step 3 of module M00926.
5. Porphobilinogen => Hydroxymethylbilane. Reaction R00084 (QR42_12425), as in step 4 of module M00926.
6. Hydroxymethylbilane => Uroporphyrinogen III. Reaction R03165 (QR42_09165, QR42_12420), as in step 5 of module M00926.
7. Uroporphyrinogen III => Coproporphyrinogen III. Reaction R03197 (QR42_04995), as in step 6 of module M00926.
8. Coproporphyrinogen III => Protoporphyrinogen IX. Coproporphyrinogen III + 2 S-Adenosyl-L-methionine <=> Protoporphyrinogen IX + 2 CO2 + 2 L-Methionine + 2 5'-Deoxyadenosine (R06895, EC 1.3.98.3). Catalysed by oxygen-independent coproporphyrinogen III oxidase: QR42_04845, QR42_11520.
9. Protoporphyrinogen IX => Protoporphyrin. Protoporphyrinogen IX + 3 Oxygen <=> Protoporphyrin + 3 Hydrogen peroxide (R03222, EC 1.3.3.4). Catalysed by protoporphyrinogen/coproporphyrinogen III oxidase: QR42_05005.
10. Protoporphyrin => Heme. Protoporphyrin + Fe2+ <=> Heme + 2 H+ (R00310, EC 4.98.1.1). Catalysed by protoporphyrin/coproporphyrin ferrochelatase: QR42_05000.

[Riboflavin biosynthesis, plants and bacteria, GTP => riboflavin/FMN/FAD (module M00125, partly present)]
1. GTP => 2,5-Diamino-6-(5-phospho-D-ribosylamino)pyrimidin-4(3H)-one. GTP + 4 H2O <=> Formate + 2,5-Diamino-6-(5-phospho-D-ribosylamino)pyrimidin-4(3H)-one + 2 Orthophosphate (R00425, EC 3.5.4.25). Catalysed by GTP cyclohydrolase II: QR42_03645, QR42_17690.
2. 2,5-Diamino-6-(5-phospho-D-ribosylamino)pyrimidin-4(3H)-one => 5-Amino-6-(5'-phosphoribosylamino)uracil. 2,5-Diamino-6-(5-phospho-D-ribosylamino)pyrimidin-4(3H)-one + H2O <=> 5-Amino-6-(5'-phosphoribosylamino)uracil + Ammonia (R03459, EC 3.5.4.26). Catalysed by diaminohydroxyphosphoribosylaminopyrimidine deaminase / 5-amino-6-(5-phosphoribosylamino)uracil reductase: QR42_03660, QR42_17695.
3. 5-Amino-6-(5'-phosphoribosylamino)uracil => 5-Amino-6-(5'-phospho-D-ribitylamino)uracil. 5-Amino-6-(5'-phospho-D-ribitylamino)uracil + NADP+ <=> 5-Amino-6-(5'-phosphoribosylamino)uracil + NADPH + H+ (R03458, EC 1.1.1.193). Catalysed by diaminohydroxyphosphoribosylaminopyrimidine deaminase / 5-amino-6-(5-phosphoribosylamino)uracil reductase: QR42_03660, QR42_17695.
4. 5-Amino-6-(5'-phospho-D-ribitylamino)uracil => 5-Amino-6-(1-D-ribitylamino)uracil. 5-Amino-6-(5'-phospho-D-ribitylamino)uracil + H2O <=> 5-Amino-6-(1-D-ribitylamino)uracil + Orthophosphate (R07280, EC 3.1.3.104). Catalysed by 5-amino-6-(5-phospho-D-ribitylamino)uracil phosphatase: QR42_02250, QR42_05375, QR42_16355.
5. New starting compound: D-Ribulose 5-phosphate => L-3,4-Dihydroxybutan-2-one 4-phosphate. D-Ribulose 5-phosphate <=> L-3,4-Dihydroxybutan-2-one 4-phosphate + Formate (R07281, EC 4.1.99.12). Catalysed by 3,4-dihydroxy 2-butanone 4-phosphate synthase / GTP cyclohydrolase II: QR42_17690.
6. 5-Amino-6-(1-D-ribitylamino)uracil + L-3,4-Dihydroxybutan-2-one 4-phosphate => 6,7-Dimethyl-8-(D-ribityl)lumazine. 5-Amino-6-(1-D-ribitylamino)uracil + L-3,4-Dihydroxybutan-2-one 4-phosphate <=> 6,7-Dimethyl-8-(D-ribityl)lumazine + 2 H2O + Orthophosphate (R04457, EC 2.5.1.78). Catalysed by 6,7-dimethyl-8-ribityllumazine synthase: ribH (QR42_10420).
7. 6,7-Dimethyl-8-(D-ribityl)lumazine => Riboflavin. 2 6,7-Dimethyl-8-(D-ribityl)lumazine <=> Riboflavin + 5-Amino-6-(1-D-ribitylamino)uracil (R00066, EC 2.5.1.9). Catalysed by riboflavin synthase: QR42_10430.
8. Riboflavin => FMN. ATP + Riboflavin <=> ADP + FMN (R00549, EC 2.7.1.26). Catalysed by riboflavin kinase / FMN adenylyltransferase: QR42_08065.
9. FMN => FAD. ATP + FMN <=> Diphosphate + FAD (R00161, EC 2.7.7.2). Catalysed by riboflavin kinase / FMN adenylyltransferase: QR42_08065.

[Pimeloyl-ACP biosynthesis, BioC-BioH pathway, malonyl-ACP => pimeloyl-ACP (module M00572, partly present)]
1. Malonyl-[acyl-carrier protein] => Malonyl-[acp] methyl ester. Reaction R09543. No gene is listed for this step.
2. Malonyl-[acp] methyl ester => 3-Ketoglutaryl-[acp] methyl ester. Malonyl-[acp] methyl ester + Malonyl-[acyl-carrier protein] <=> 3-Ketoglutaryl-[acp] methyl ester + CO2 + Acyl-carrier protein (R10115, EC 2.3.1.179). Catalysed by 3-oxoacyl-[acyl-carrier-protein] synthase II: QR42_01205, QR42_05480.
3. 3-Ketoglutaryl-[acp] methyl ester => 3-Hydroxyglutaryl-[acp] methyl ester. 3-Ketoglutaryl-[acp] methyl ester + NADPH + H+ <=> 3-Hydroxyglutaryl-[acp] methyl ester + NADP+ (R10116, EC 1.1.1.100). Catalysed by 3-oxoacyl-[acyl-carrier protein] reductase: QR42_06090, QR42_06095, QR42_06590, QR42_07610, fabG (QR42_08180), fabG (QR42_12980).
4. 3-Hydroxyglutaryl-[acp] methyl ester => Enoylglutaryl-[acp] methyl ester. 3-Hydroxyglutaryl-[acp] methyl ester <=> Enoylglutaryl-[acp] methyl ester + H2O (R10117, EC 4.2.1.59). Catalysed by 3-hydroxyacyl-[acyl-carrier-protein] dehydratase: QR42_16500.
5. Enoylglutaryl-[acp] methyl ester => Glutaryl-[acp] methyl ester. Enoylglutaryl-[acp] methyl ester + NADPH + H+ <=> Glutaryl-[acp] methyl ester + NADP+ (R10118, EC 1.3.1.10). Catalysed by enoyl-[acyl-carrier protein] reductase I: QR42_05680.
6. Glutaryl-[acp] methyl ester => 3-Ketopimeloyl-[acp] methyl ester. Glutaryl-[acp] methyl ester + Malonyl-[acyl-carrier protein] <=> 3-Ketopimeloyl-[acp] methyl ester + CO2 + Acyl-carrier protein (R10119, EC 2.3.1.179). Catalysed by 3-oxoacyl-[acyl-carrier-protein] synthase II: QR42_01205, QR42_05480.
7. 3-Ketopimeloyl-[acp] methyl ester => 3-Hydroxypimeloyl-[acp] methyl ester. 3-Ketopimeloyl-[acp] methyl ester + NADPH + H+ <=> 3-Hydroxypimeloyl-[acp] methyl ester + NADP+ (R10120, EC 1.1.1.100). Catalysed by 3-oxoacyl-[acyl-carrier protein] reductase: QR42_06090, QR42_06095, QR42_06590, QR42_07610, fabG.
8. 3-Hydroxypimeloyl-[acp] methyl ester => Enoylpimeloyl-[acp] methyl ester. 3-Hydroxypimeloyl-[acp] methyl ester <=> Enoylpimeloyl-[acp] methyl ester + H2O (R10121, EC 4.2.1.59). Catalysed by 3-hydroxyacyl-[acyl-carrier-protein] dehydratase: QR42_16500.
9. Enoylpimeloyl-[acp] methyl ester => Pimeloyl-[acyl-carrier protein] methyl ester. Enoylpimeloyl-[acp] methyl ester + NADPH + H+ <=> Pimeloyl-[acyl-carrier protein] methyl ester + NADP+ (R10122, EC 1.3.1.10). Catalysed by enoyl-[acyl-carrier protein] reductase I: QR42_05680.
10. Pimeloyl-[acyl-carrier protein] methyl ester => Pimeloyl-[acyl-carrier protein]. Reaction R09725. No gene is listed for this step.

[De novo pyrimidine biosynthesis, glutamine (+ PRPP) => UMP (module M00051, partly present)]
1. L-Glutamine => Carbamoyl phosphate. 2 ATP + L-Glutamine + HCO3- + H2O <=> 2 ADP + Orthophosphate + L-Glutamate + Carbamoyl phosphate (R00575, EC 6.3.5.5). Catalysed by carbamoyl-phosphate synthase large subunit: QR42_05425, QR42_07415; carbamoyl-phosphate synthase small subunit: QR42_05420, QR42_07410.
2. Carbamoyl phosphate => N-Carbamoyl-L-aspartate. Carbamoyl phosphate + L-Aspartate <=> Orthophosphate + N-Carbamoyl-L-aspartate (R01397, EC 2.1.3.2). Catalysed by aspartate carbamoyltransferase catalytic subunit: QR42_07400.
3. N-Carbamoyl-L-aspartate => (S)-Dihydroorotate. (S)-Dihydroorotate + H2O <=> N-Carbamoyl-L-aspartate (R01993, EC 3.5.2.3). Catalysed by dihydroorotase: QR42_07405, QR42_17315.
4. (S)-Dihydroorotate => Orotate. (S)-Dihydroorotate + NAD+ <=> Orotate + H+ + NADH (R01869, EC 1.3.1.14). Catalysed by dihydroorotate dehydrogenase electron transfer subunit: QR42_07420; dihydroorotate dehydrogenase (NAD+) catalytic subunit: QR42_07425.
5. Orotate + 5-Phospho-alpha-D-ribose 1-diphosphate => Orotidine 5'-phosphate. Orotidine 5'-phosphate + Diphosphate <=> Orotate + 5-Phospho-alpha-D-ribose 1-diphosphate (R01870, EC 2.4.2.10). Catalysed by orotate phosphoribosyltransferase: QR42_07435.
6. Orotidine 5'-phosphate => UMP. Orotidine 5'-phosphate <=> UMP + CO2 (R00965, EC 4.1.1.23). Catalysed by orotidine-5'-phosphate decarboxylase: QR42_07430.

[Further reactions]
2-Methoxy-6-all-trans-polyprenyl-1,4-benzoquinol => 5-Methoxy-2-methyl-3-(all-trans-polyprenyl)benzene-1,4-diol. S-Adenosyl-L-methionine + 2-Methoxy-6-all-trans-polyprenyl-1,4-benzoquinol <=> S-Adenosyl-L-homocysteine + 5-Methoxy-2-methyl-3-(all-trans-polyprenyl)benzene-1,4-diol (R09737, EC 2.1.1.201). Catalysed by demethylmenaquinone methyltransferase / 2-methoxy-6-polyprenyl-1,4-benzoquinol methylase: QR42_10170.
Cob(II)yrinate a,c diamide => Adenosyl cobyrinate a,c diamide. 2 ATP + 2 Cob(II)yrinate a,c diamide + [Reduced NADPH---hemoprotein reductase] <=> 2 Triphosphate + 2 Adenosyl cobyrinate a,c diamide + [Oxidized NADPH---hemoprotein reductase] (R12184, EC 2.5.1.17). Catalysed by cob(I)alamin adenosyltransferase: QR42_15030.
D-Fructose 6-phosphate => D-Mannose 6-phosphate. D-Mannose 6-phosphate <=> D-Fructose 6-phosphate (R00772, EC 5.3.1.8). Catalysed by mannose-6-phosphate isomerase: QR42_16260.
D-Glucose 1-phosphate => UDP-glucose. UTP + D-Glucose 1-phosphate <=> Diphosphate + UDP-glucose (R00289, EC 2.7.7.9). Catalysed by UTP--glucose-1-phosphate uridylyltransferase: QR42_16175.
UDP-glucose => UDP-glucuronate. UDP-glucose + H2O + 2 NAD+ <=> UDP-glucuronate + 2 NADH + 2 H+ (R00286, EC 1.1.1.22). Catalysed by UDPglucose 6-dehydrogenase: QR42_16125, QR42_16460.
2-Oxo-3-hydroxy-4-phosphobutanoate <=> O-Phospho-4-hydroxy-L-threonine. O-Phospho-4-hydroxy-L-threonine + 2-Oxoglutarate <=> 2-Oxo-3-hydroxy-4-phosphobutanoate + L-Glutamate (R05085, EC 2.6.1.52). Catalysed by phosphoserine aminotransferase: QR42_04950.
Thiamin monophosphate => Thiamine. Thiamin monophosphate + H2O <=> Thiamine + Orthophosphate (R02135, EC 3.1.3.1). Catalysed by alkaline phosphatase: QR42_04665.
Thiamine => Thiamin diphosphate. ATP + Thiamine <=> AMP + Thiamin diphosphate (R00619, EC 2.7.6.2). Catalysed by thiamine pyrophosphokinase: QR42_07555.
Dethiobiotin => Biotin. Dethiobiotin + Sulfur donor + 2 S-Adenosyl-L-methionine + 2 e- + 2 H+ <=> Biotin + 2 L-Methionine + 2 5'-Deoxyadenosine (R01078, EC 2.8.1.6). Catalysed by biotin synthase: QR42_14120.
3-Aminopropanal => beta-Alanine. 3-Aminopropanal + NAD+ + H2O <=> beta-Alanine + NADH + H+ (R00904, EC 1.2.1.3). Catalysed by aldehyde dehydrogenase (NAD+): QR42_09040, QR42_09450, QR42_17275.
[Lipoyl-carrier protein E2]-N6-octanoyl-L-lysine => Enzyme N6-(dihydrolipoyl)lysine. [Lipoyl-carrier protein E2]-N6-octanoyl-L-lysine + [Fe-S] cluster scaffold protein carrying a [4Fe-4S]2+ cluster + 2 S-Adenosyl-L-methionine + 2 Reduced [2Fe-2S] ferredoxin + 8 H+ <=> Enzyme N6-(dihydrolipoyl)lysine + [Fe-S] cluster scaffold protein + 2 Hydrogen sulfide + 4 Fe2+ + 2 L-Methionine + 2 5'-Deoxyadenosine + 2 Oxidized [2Fe-2S] ferredoxin (R12423, EC 2.8.1.8). Catalysed by lipoyl synthase: QR42_14665.
D-Ribose 5-phosphate + D-Glyceraldehyde 3-phosphate + L-Glutamine => Pyridoxal phosphate. D-Ribose 5-phosphate + D-Glyceraldehyde 3-phosphate + L-Glutamine <=> Pyridoxal phosphate + L-Glutamate + 3 H2O + Orthophosphate (R10089, EC 4.3.3.6). Catalysed by pyridoxal 5'-phosphate synthase pdxS subunit: QR42_00085; pyridoxal 5'-phosphate synthase pdxT subunit: QR42_00090.
4-Amino-4-deoxychorismate => 4-Aminobenzoate. 4-Amino-4-deoxychorismate <=> 4-Aminobenzoate + Pyruvate (R05553, EC 4.1.3.38). Catalysed by 4-amino-4-deoxychorismate lyase: QR42_00455.
Phylloquinone => Phylloquinol. Phylloquinone + NADH + H+ <=> Phylloquinol + NAD+ (R03816, EC 1.6.5.2). Catalysed by NAD(P)H dehydrogenase (quinone): QR42_02190, QR42_08760, QR42_13095; NAD(P)H dehydrogenase (quinone): QR42_04495, QR42_18575; NAD(P)H dehydrogenase (quinone): QR42_08545.
Heme => Heme O. Heme + H2O + trans,trans-Farnesyl diphosphate <=> Heme O + Diphosphate (R07411, EC 2.5.1.141). Catalysed by heme o synthase: QR42_07065, QR42_11885.
Heme O => Heme A. Heme O + H2O + 2 Acceptor <=> Heme A + 2 Reduced acceptor (R07412, EC 1.17.99.9). Catalysed by heme a synthase: QR42_07060.
GTP => 7,8-Dihydroneopterin 3'-triphosphate. GTP + H2O <=> 7,8-Dihydroneopterin 3'-triphosphate + Formate (R00424, EC 3.5.4.16). Catalysed by GTP cyclohydrolase IA: QR42_02375, QR42_10185; GTP cyclohydrolase IB: QR42_03590.
7,8-Dihydroneopterin 3'-triphosphate => 6-Pyruvoyltetrahydropterin. 7,8-Dihydroneopterin 3'-triphosphate <=> 6-Pyruvoyltetrahydropterin + Triphosphate (R04286, EC 4.2.3.12). Catalysed by 6-pyruvoyltetrahydropterin/6-carboxytetrahydropterin synthase: QR42_02370, QR42_06485.
4-Methyl-5-(2-phosphooxyethyl)thiazole + 4-Amino-5-hydroxymethyl-2-methylpyrimidine diphosphate => Thiamin monophosphate. 4-Amino-5-hydroxymethyl-2-methylpyrimidine diphosphate + 4-Methyl-5-(2-phosphooxyethyl)thiazole <=> Diphosphate + Thiamin monophosphate (R03223, EC 2.5.1.3). Catalysed by thiamine-phosphate pyrophosphorylase: thiE.
Menaquinone => Menaquinol. Menaquinone + H+ + NADH <=> Menaquinol + NAD+ (R02964, EC 1.6.5.2). Catalysed by NAD(P)H dehydrogenase (quinone): QR42_02190, QR42_08760, QR42_13095; NAD(P)H dehydrogenase (quinone): QR42_04495, QR42_18575; NAD(P)H dehydrogenase (quinone): QR42_08545.
NAD+ => NADP+. ATP + NAD+ <=> ADP + NADP+ (R00104, EC 2.7.1.23). Catalysed by NAD+ kinase: ppnK (QR42_05625), ppnK (QR42_13040).
Dihydrofolate <=> Folate. Dihydrofolate + NAD+ <=> Folate + NADH + H+ (R02235, EC 1.5.1.3). Catalysed by dihydrofolate reductase: QR42_09735.
Folate => Tetrahydrofolate. Tetrahydrofolate + 2 NAD+ <=> Folate + 2 NADH + 2 H+ (R00937, EC 1.5.1.3). Catalysed by dihydrofolate reductase: QR42_09735.
Tetrahydrofolate <=> THF-L-glutamate. ATP + Tetrahydrofolate + L-Glutamate <=> ADP + Orthophosphate + THF-L-glutamate (R00942, EC 6.3.2.17). Catalysed by dihydrofolate synthase / folylpolyglutamate synthase: QR42_12385.
Folate => Tetrahydrofolate. Tetrahydrofolate + 2 NADP+ <=> Folate + 2 NADPH + 2 H+ (R00940, EC 1.5.1.3). Catalysed by dihydrofolate reductase: QR42_09735.
Dihydrofolate <=> Folate. Dihydrofolate + NADP+ <=> Folate + NADPH + H+ (R02236, EC 1.5.1.3). Catalysed by dihydrofolate reductase: QR42_09735.
Thiamine => 5-(2-Hydroxyethyl)-4-methylthiazole + 4-Amino-5-hydroxymethyl-2-methylpyrimidine. Thiamine + H2O <=> 4-Amino-5-hydroxymethyl-2-methylpyrimidine + 5-(2-Hydroxyethyl)-4-methylthiazole + H+ (R02133, EC 3.5.99.2). Catalysed by thiaminase (transcriptional activator TenA): QR42_05645, QR42_17880.
4-Amino-5-hydroxymethyl-2-methylpyrimidine => 4-Amino-2-methyl-5-(phosphooxymethyl)pyrimidine. ATP + 4-Amino-5-hydroxymethyl-2-methylpyrimidine <=> ADP + 4-Amino-2-methyl-5-(phosphooxymethyl)pyrimidine (R03471, EC 2.7.1.49). Catalysed by hydroxymethylpyrimidine/phosphomethylpyrimidine kinase: QR42_05675.
5-(2-Hydroxyethyl)-4-methylthiazole => 4-Methyl-5-(2-phosphooxyethyl)thiazole. ATP + 5-(2-Hydroxyethyl)-4-methylthiazole <=> ADP + 4-Methyl-5-(2-phosphooxyethyl)thiazole (R04448, EC 2.7.1.50). Catalysed by hydroxyethylthiazole kinase: QR42_17460.
Enzyme N6-(dihydrolipoyl)lysine <=> Enzyme N6-(lipoyl)lysine. Enzyme N6-(dihydrolipoyl)lysine + NAD+ <=> Enzyme N6-(lipoyl)lysine + NADH + H+ (R07618, EC 1.8.1.4). Catalysed by dihydrolipoyl dehydrogenase: acoL (QR42_02685), QR42_05890, QR42_06085, QR42_06935, QR42_10845.
Pyridoxal <=> Pyridoxal phosphate. ATP + Pyridoxal <=> ADP + Pyridoxal phosphate (R00174, EC 2.7.1.35). Catalysed by pyridoxine kinase: QR42_17295.
L-Methionine => S-Adenosyl-L-methionine. Orthophosphate + Diphosphate + S-Adenosyl-L-methionine <=> ATP + L-Methionine + H2O (R00177, EC 2.5.1.6). Catalysed by S-adenosylmethionine synthetase: QR42_13565.
Nicotinate => Nicotinate D-ribonucleotide. Nicotinate D-ribonucleotide + Diphosphate + ADP + Orthophosphate <=> Nicotinate + 5-Phospho-alpha-D-ribose 1-diphosphate + ATP + H2O + H+ (R01724, EC 6.3.4.21). Catalysed by nicotinate phosphoribosyltransferase: QR42_14425.
Cob(I)alamin => Cobamide coenzyme. ATP + Cob(I)alamin <=> Triphosphate + Cobamide coenzyme (R01492, EC 2.5.1.17). Catalysed by cob(I)alamin adenosyltransferase: QR42_15030.
Pyridoxine <=> Pyridoxine phosphate. ATP + Pyridoxine <=> ADP + Pyridoxine phosphate (R01909, EC 2.7.1.35). Catalysed by pyridoxine kinase: QR42_17295.
5,6,7,8-Tetrahydromethanopterin => Tetrahydrosarcinapterin. ATP + 5,6,7,8-Tetrahydromethanopterin + L-Glutamate <=> ADP + Orthophosphate + Tetrahydrosarcinapterin (R09594, EC 6.3.2.33). Catalysed by tetrahydromethanopterin:alpha-L-glutamate ligase: QR42_02385.
L-Cysteine => [Enzyme]-S-sulfanylcysteine. [Enzyme]-cysteine + L-Cysteine <=> [Enzyme]-S-sulfanylcysteine + L-Alanine (R07460, EC 2.8.1.7). Catalysed by cysteine desulfurase: QR42_12115, QR42_12285, QR42_13130.
Octanoic acid => [Lipoyl-carrier protein E2]-N6-octanoyl-L-lysine. ATP + Octanoic acid + Lipoyl-carrier protein E2 <=> [Lipoyl-carrier protein E2]-N6-octanoyl-L-lysine + AMP + Diphosphate (R12429, EC 6.3.1.20). Catalysed by lipoate---protein ligase: QR42_05035.
7,8-Dihydrobiopterin => Tetrahydrobiopterin. Tetrahydrobiopterin + NADP+ <=> 7,8-Dihydrobiopterin + NADPH + H+ (R11765, EC 1.5.1.3). Catalysed by dihydrofolate reductase: QR42_09735.
THF-polyglutamate <=> THF-polyglutamate. ATP + THF-polyglutamate(n) + L-Glutamate <=> ADP + Orthophosphate + THF-polyglutamate(n+1) (R04241, EC 6.3.2.17). Catalysed by dihydrofolate synthase / folylpolyglutamate synthase: QR42_12385.

[Modules complete in this genome]
Tetrahydrofolate biosynthesis, GTP => THF (M00126)
Adenine ribonucleotide biosynthesis, IMP => ADP,ATP (M00049)
Pyrimidine ribonucleotide biosynthesis, UMP => UDP/UTP,CDP/CTP (M00052)
C1-unit interconversion, prokaryotes (M00140)
NAD biosynthesis, aspartate => quinolinate => NAD (M00115)
Menaquinone biosynthesis, chorismate (+ polyprenyl-PP) => menaquinol (M00116)
Pantothenate biosynthesis, valine/L-aspartate => pantothenate (M00119)
Coenzyme A biosynthesis, pantothenate => CoA (M00120)
Siroheme biosynthesis, glutamyl-tRNA => siroheme (M00846)
Lipoic acid biosynthesis, animals and bacteria, octanoyl-ACP => dihydrolipoyl-H => dihydrolipoyl-E2 (M00883)
Molybdenum cofactor biosynthesis, GTP => molybdenum cofactor (M00880)
Heme biosynthesis, bacteria, glutamyl-tRNA => coproporphyrin III => heme (M00926)
Pyridoxal phosphate biosynthesis, R5P + glyceraldehyde-3P + glutamine => pyridoxal-P (M00916)
Thiamine biosynthesis, prokaryotes, AIR (+ DXP/glycine) => TMP/TPP (M00895)
